Inorganic Ion Transport and Metabolism in Escherichia coli str. K-12 substr. MG1655
Subsystem of MG1655_limonene (neilswainston/subliminal), a genome-scale metabolic model of Escherichia coli str. K-12 substr. MG1655. It holds 105 reactions and 74 genes.
The model file names no subsystems; reactions are grouped by the subsystem or pathway that their identifiers have in BiGG, VMH, KEGG or MetaCyc, so a group may be only a fragment of its pathway.

1. Silver transport out via proton antiport (AGt3)
   Silver [cytosol] + H+ [extracellular space] -> Silver [extracellular space] + H+ [cytosol]
   Genes: cusB [b0574] and cusC [b0572] and cusA [b0575] and cusF [b0573]

2. Aerobactin reductase (ARBTNR1)
   2 Aerobactin + FADH2 -> 2 Aerobactin minus Fe3 + FAD + 2 Fe2+ + 2 H+  (cytosol)

3. Aerobactin secretion (to periplasm) (ARBTNtpp)
   Aerobactin minus Fe3 [cytosol] + H+ [periplasm] -> Aerobactin minus Fe3 [periplasm] + H+ [cytosol]

4. Iron (Fe+2) transport out via proton antiport (periplasm) (FE2t3pp)
   Fe2+ [cytosol] + H+ [periplasm] -> Fe2+ [periplasm] + H+ [cytosol]
   Genes: fieF [b3915]

5. Iron (II) transport via ABC system (periplasm) (FE2abcpp)
   ATP [cytosol] + Fe2+ [periplasm] + H2O [cytosol] -> ADP [cytosol] + Fe2+ [cytosol] + H+ [cytosol] + Phosphate [cytosol]
   Genes: feoB [b3409]

6. Iron (II) transport in via proton symport (periplasm) (FE2t2pp)
   Fe2+ [periplasm] + H+ [periplasm] -> Fe2+ [cytosol] + H+ [cytosol]
   Genes: mntH [b2392]

7. Iron (+2) transport in via permease (no H+) (FE2tpp)
   Fe2+ [periplasm] -> Fe2+ [cytosol]
   Genes: zupT [b3040]

8. Ferroxidase (FEROpp), EC 1.16.3.1
   4 Fe2+ + 4 H+ + O2 -> 4 Fe3+ + 2 H2O  (periplasm)
   Genes: cueO [b0123]

9. Iron (III) transport via ABC system (periplasm to cytoplasm) (FE3abcpp), EC 3.6.3.30
   ATP [cytosol] + Fe3+ [periplasm] + H2O [cytosol] -> ADP [cytosol] + Fe3+ [cytosol] + H+ [cytosol] + Phosphate [cytosol]

10. Aerobactin reductase (ARBTNR2)
   2 Aerobactin + Reduced FMN -> 2 Aerobactin minus Fe3 + 2 Fe2+ + FMN + 2 H+  (cytosol)

11. Aerobactin reductase (ARBTNR3)
   2 Aerobactin + Reduced riboflavin -> 2 Aerobactin minus Fe3 + 2 Fe2+ + 2 H+ + Riboflavin  (cytosol)

12. Aerobactin Fe-loading reaction (spontaneous) (ARBTNexs)
   Aerobactin minus Fe3 + Fe3+ -> Aerobactin  (extracellular space)
   Genes: none (spontaneous)

13. Arsenate reductase (ASR), EC 1.20.4.1
   Arsenate + 2 Reduced glutathione -> Arsenite + Oxidized glutathione + H2O  (cytosol)
   Genes: arsC [b3503] and grxB [b1064]

14. Calcium (Ca+2) transport out via proton antiport (periplasm) (CA2t3pp)
   Calcium [cytosol] + H+ [periplasm] -> Calcium [periplasm] + H+ [cytosol]
   Genes: chaA [b1216]

15. Calcium / sodium antiporter (1:1) (CAt6pp)
   Calcium [cytosol] + Sodium [periplasm] <-> Calcium [periplasm] + Sodium [cytosol]
   Genes: yrbG [b3196]

16. Chloride transport out via proton antiport (2:1) (periplasm) (CLt3_2pp)
   2 Chloride [periplasm] + H+ [cytosol] -> 2 Chloride [cytosol] + H+ [periplasm]
   Genes: clcB [b1592] or clcA [b0155]

17. Coprogen(Fe(III)) reductase (CPGNR1)
   2 Coprogen + FADH2 -> 2 Coprogen unloaded (no Fe(III)) + FAD + 2 Fe2+ + 2 H+  (cytosol)

18. Coprogen unloaded secretion (CPGNUtpp)
   Coprogen unloaded (no Fe(III)) [cytosol] + H+ [periplasm] -> Coprogen unloaded (no Fe(III)) [periplasm] + H+ [cytosol]

19. Coprogen unloaded secretion (extracellular) (CPGNUtex)
   Coprogen unloaded (no Fe(III)) [periplasm] + H+ [periplasm] -> Coprogen unloaded (no Fe(III)) [extracellular space] + H+ [cytosol]

20. Coprogen Fe-loading reaction (spontaneaous) (CPGNexs)
   Coprogen unloaded (no Fe(III)) + Fe3+ -> Coprogen  (extracellular space)
   Genes: none (spontaneous)

21. Coprogen(Fe(III)) reductase (CPGNR2)
   2 Coprogen + Reduced FMN -> 2 Coprogen unloaded (no Fe(III)) + 2 Fe2+ + FMN + 2 H+  (cytosol)

22. Coprogen(Fe(III)) reductase (CPGNR3)
   2 Coprogen + Reduced riboflavin -> 2 Coprogen unloaded (no Fe(III)) + 2 Fe2+ + 2 H+ + Riboflavin  (cytosol)

23. Copper (Cu +1) ABC transporter (periplasm) (CU1abcpp), EC 3.6.3.54
   ATP [cytosol] + Cu+ [cytosol] + H2O [cytosol] -> ADP [cytosol] + Cu+ [periplasm] + H+ [cytosol] + Phosphate [cytosol]
   Genes: copA [b0484]

24. Cuprous Oxidase (Cu+1) (CU1Opp), EC 1.16.3
   4 Cu+ + 4 H+ + O2 -> 4 Cu2+ + 2 H2O  (periplasm)
   Genes: cueO [b0123]

25. Copper transport in via permease (no H+) (CU2tpp)
   Cu2+ [periplasm] -> Cu2+ [cytosol]
   Genes: zupT [b3040]

26. Copper (Cu+2) ABC transporter (periplasm) (CU2abcpp), EC 3.6.3, 3.6.3.4
   ATP [cytosol] + Cu2+ [cytosol] + H2O [cytosol] -> ADP [cytosol] + Cu2+ [periplasm] + H+ [cytosol] + Phosphate [cytosol]
   Genes: zntA [b3469]

27. Cyanide sulfurtransferase (periplasmic) (CYANSTpp), EC 2.8.1.1
   Hydrogen cyanide + Thiosulfate -> H+ + Sulfite + Thiocyanate  (periplasm)
   Genes: pspE [b1308]

28. FMNH2-dependent monooxygenase (FDMO), EC 1.14.14.5
   Reduced FMN + Isethionic acid + O2 -> FMN + Glycolaldehyde + H2O + H+ + Sulfite  (cytosol)
   Genes: ssuD [b0935]

29. FMNH2-dependent monooxygenase (methanesulfonate) (FDMO2), EC 1.14.14.34, 1.14.14.5, 1.14.14.
   Reduced FMN + Methanesulfonate + O2 -> Formaldehyde + FMN + H2O + H+ + Sulfite  (cytosol)
   Genes: ssuD [b0935]

30. FMNH2-dependent monooxygenase (ethanesulfonate) (FDMO3)
   Ethanesulfonate + Reduced FMN + O2 -> Acetaldehyde + FMN + H2O + H+ + Sulfite  (cytosol)
   Genes: ssuD [b0935]

31. FMNH2-dependent monooxygenase (butanesulfonate) (FDMO4), EC 1.14.14.5
   Butanesulfonate + Reduced FMN + O2 -> Butanal + FMN + H2O + H+ + Sulfite  (cytosol)
   Genes: ssuD [b0935]

32. FMNH2-dependent monooxygenase (sulfoacetate) (FDMO6)
   Reduced FMN + O2 + Sulfoacetate -> FMN + Glyoxylate + H2O + H+ + Sulfite  (cytosol)
   Genes: ssuD [b0935]

33. Iron transport from ferric-dicitrate via ABC system (periplasm) (FE3DCITabcpp)
   ATP [cytosol] + Fe(III)dicitrate [periplasm] + H2O [cytosol] -> ADP [cytosol] + 2 Citrate [cytosol] + Fe3+ [cytosol] + H+ [cytosol] + Phosphate [cytosol]
   Genes: fecC [b4289] and fecD [b4288] and fecB [b4290] and fecE [b4287]

34. Ferric 2,3-dihydroxybenzoylserine transport via ABC system (periplasm) (FE3DHBZSabcpp)
   ATP [cytosol] + Ferric 2,3-dihydroxybenzoylserine [periplasm] + H2O [cytosol] -> ADP [cytosol] + Ferric 2,3-dihydroxybenzoylserine [cytosol] + H+ [cytosol] + Phosphate [cytosol]
   Genes: fepD [b0590] and fepG [b0589] and fepC [b0588] and fepB [b0592]

35. Release of Fe(III) from ferric 2,3-dihydroxybenzoylserine (FE3DHBZR)
   Ferric 2,3-dihydroxybenzoylserine -> 2,3-dihydroxybenzoylserine + Fe3+  (cytosol)

36. Ferric-dicitrate transport via ABC system (periplasm) (FE3HOXabcpp)
   ATP [cytosol] + Fe(III)hydroxamate [periplasm] + H2O [cytosol] -> ADP [cytosol] + Fe(III)hydroxamate [cytosol] + H+ [cytosol] + Phosphate [cytosol]
   Genes: fhuB [b0153] and fhuD [b0152] and fhuC [b0151]

37. Fe(III)hydroxamate reductase (FE3HOXR1)
   FADH2 + 2 Fe(III)hydroxamate -> FAD + 2 Fe2+ + 2 Fe(III)hydoxamate, unloaded + 2 H+  (cytosol)

38. Fe(III)hydroxamate unloaded secretion (FE3HOXUtex)
   Fe(III)hydoxamate, unloaded [cytosol] + H+ [periplasm] -> Fe(III)hydoxamate, unloaded [periplasm] + H+ [cytosol]

39. Fe(III)hydroxamate unloaded secretion (extracellular) (FE3HOXUtpp)
   Fe(III)hydoxamate, unloaded [periplasm] + H+ [periplasm] -> Fe(III)hydoxamate, unloaded [extracellular space] + H+ [cytosol]

40. Fe(III) hydroxamate Fe-loading reaction (spontaneaous) (FE3HOXexs)
   Fe3+ + Fe(III)hydoxamate, unloaded -> Fe(III)hydroxamate  (extracellular space)
   Genes: none (spontaneous)

41. Fe(III)hydroxamate reductase (FE3HOXR2)
   2 Fe(III)hydroxamate + Reduced FMN -> 2 Fe2+ + 2 Fe(III)hydoxamate, unloaded + FMN + 2 H+  (cytosol)

42. Fe(III)hydroxamate reductase (FE3HOXR3)
   2 Fe(III)hydroxamate + Reduced riboflavin -> 2 Fe2+ + 2 Fe(III)hydoxamate, unloaded + 2 H+ + Riboflavin  (cytosol)

43. Ferrichrome transport via ABC system (periplasm) (FECRMabcpp), EC 3.6.3.34
   ATP [cytosol] + Ferrichrome [periplasm] + H2O [cytosol] -> ADP [cytosol] + Ferrichrome [cytosol] + H+ [cytosol] + Phosphate [cytosol]
   Genes: fhuD [b0152] and fhuB [b0153] and fhuC [b0151]

44. Ferrichrome reductase (FECRMR1)
   FADH2 + 2 Ferrichrome -> FAD + 2 Fe2+ + 2 Ferrichrome minus Fe(III) + 2 H+  (cytosol)

45. Ferrichrome (minus Fe) secretion (to periplasm) (FECRMUtpp)
   Ferrichrome minus Fe(III) [cytosol] + H+ [periplasm] -> Ferrichrome minus Fe(III) [periplasm] + H+ [cytosol]

46. Ferrichrome (minus Fe) secretion (to extracellular) (FECRMUtex)
   Ferrichrome minus Fe(III) [periplasm] + H+ [periplasm] -> Ferrichrome minus Fe(III) [extracellular space] + H+ [cytosol]

47. Ferrichrome Fe(III)-loading reaction (spontaneous) (FECRMexs)
   Fe3+ + Ferrichrome minus Fe(III) -> Ferrichrome  (extracellular space)
   Genes: none (spontaneous)

48. Ferrichrome reductase (FECRMR2)
   2 Ferrichrome + Reduced FMN -> 2 Fe2+ + 2 Ferrichrome minus Fe(III) + FMN + 2 H+  (cytosol)

49. Ferrichrome reductase (FECRMR3)
   2 Ferrichrome + Reduced riboflavin -> 2 Fe2+ + 2 Ferrichrome minus Fe(III) + 2 H+ + Riboflavin  (cytosol)

50. Fe-enterobactin transport via ABC system (periplasm) (FEENTERabcpp), EC 3.6.3.34
   ATP [cytosol] + Fe-enterobactin [periplasm] + H2O [cytosol] -> ADP [cytosol] + Fe-enterobactin [cytosol] + H+ [cytosol] + Phosphate [cytosol]
   Genes: fepD [b0590] and fepG [b0589] and fepC [b0588] and fepB [b0592]

51. Enterochelin Esterase (Fe containing) (ENTERES2)
   Fe-enterobactin + 3 H2O -> 3 2,3-dihydroxybenzoylserine + Fe3+ + 3 H+  (cytosol)
   Genes: fes [b0585]

52. Fe-enterobactin reduction (Fe(III)-unloading) (FEENTERR1)
   FADH2 + 2 Fe-enterobactin -> 2 Enterochelin + FAD + 2 Fe2+ + 2 H+  (cytosol)

53. Enterochelin Esterase (ENTERES), EC 3.1.1
   Enterochelin + 3 H2O -> 3 2,3-dihydroxybenzoylserine + 3 H+  (cytosol)
   Genes: fes [b0585]

54. Fe-enterobactin reduction (Fe(III)-unloading) (FEENTERR2)
   2 Fe-enterobactin + Reduced FMN -> 2 Enterochelin + 2 Fe2+ + FMN + 2 H+  (cytosol)

55. Fe-enterobactin reduction (Fe(III)-unloading) (FEENTERR3)
   2 Fe-enterobactin + Reduced riboflavin -> 2 Enterochelin + 2 Fe2+ + 2 H+ + Riboflavin  (cytosol)

56. Enterochelin transport (secretion periplasm) (FEENTERtex)
   Enterochelin [periplasm] + H+ [periplasm] -> Enterochelin [extracellular space] + H+ [cytosol]

57. Enterobactin Fe(III) binding (spontaneous) (FEENTERexs)
   Enterochelin + Fe3+ -> Fe-enterobactin  (extracellular space)
   Genes: none (spontaneous)

58. Ferroxamine transport via ABC system (periplasm) (FEOXAMabcpp)
   ATP [cytosol] + Ferroxamine [periplasm] + H2O [cytosol] -> ADP [cytosol] + Ferroxamine [cytosol] + H+ [cytosol] + Phosphate [cytosol]
   Genes: fhuB [b0153] and fhuD [b0152] and fhuC [b0151]

59. Ferroxamine reductase (FEOXAMR1)
   FADH2 + 2 Ferroxamine -> FAD + 2 Fe2+ + 2 Ferroxamine minus Fe(3) + 2 H+  (cytosol)

60. Ferroxamine (minus Fe3) secretion (to periplasm) (FEOXAMUtpp)
   Ferroxamine minus Fe(3) [cytosol] + H+ [periplasm] -> Ferroxamine minus Fe(3) [periplasm] + H+ [cytosol]

61. Ferroxamine (minus Fe3) secretion (to extracellular) (FEOXAMUtex)
   Ferroxamine minus Fe(3) [periplasm] + H+ [periplasm] -> Ferroxamine minus Fe(3) [extracellular space] + H+ [cytosol]

62. Ferroxamine Fe3-loading reaction (spontaneous) (FEOXAMexs)
   Fe3+ + Ferroxamine minus Fe(3) -> Ferroxamine  (extracellular space)
   Genes: none (spontaneous)

63. Ferroxamine reductase (FEOXAMR2)
   2 Ferroxamine + Reduced FMN -> 2 Fe2+ + 2 Ferroxamine minus Fe(3) + FMN + 2 H+  (cytosol)

64. Ferroxamine reductase (FEOXAMR3)
   2 Ferroxamine + Reduced riboflavin -> 2 Fe2+ + 2 Ferroxamine minus Fe(3) + 2 H+ + Riboflavin  (cytosol)

65. Hydrogen sulfide oxidation (H2SO)
   Hydrogen sulfide + 2 O2 -> 2 H+ + Sulfate  (cytosol)

66. Mercury (Hg+2) ABC transporter (periplasm) (HG2abcpp)
   ATP [cytosol] + H2O [cytosol] + Hg2+ [cytosol] -> ADP [cytosol] + H+ [cytosol] + Hg2+ [periplasm] + Phosphate [cytosol]
   Genes: zntA [b3469]

67. Mercury (Hg+2) transport out via proton antiport (periplasm) (HG2t3pp)
   H+ [periplasm] + Hg2+ [cytosol] -> H+ [cytosol] + Hg2+ [periplasm]
   Genes: fieF [b3915]

68. Magnesium (Mg+2) transport in/out via proton antiport (periplasm) (MG2t3_2pp)
   2 H+ [cytosol] + Magnesium [periplasm] <-> 2 H+ [periplasm] + Magnesium [cytosol]

69. Magnesium (+2) transport in via diffusion (MG2tpp)
   Magnesium [periplasm] -> Magnesium [cytosol]
   Genes: corA [b3816]

70. Magnesium (Mg+2) ABC transporter (ubtake, periplasm) (MG2uabcpp), EC 3.6.3.2
   ATP [cytosol] + H2O [cytosol] + Magnesium [periplasm] -> ADP [cytosol] + H+ [cytosol] + Magnesium [cytosol] + Phosphate [cytosol]
   Genes: mgtA [b4242]

71. Molybdate transport via ABC system (periplasm) (MOBDabcpp), EC 3.6.3.29
   ATP [cytosol] + H2O [cytosol] + Molybdate [periplasm] -> ADP [cytosol] + H+ [cytosol] + Molybdate [cytosol] + Phosphate [cytosol]
   Genes: (cysA [b2422] and cysP [b2425] and cysW [b2423] and cysU [b2424]) or (cysA [b2422] and cysW [b2423] and sbp [b3917] and cysU [b2424]) or (modB [b0764] and modA [b0763] and modC [b0765])

72. Nitrious oxide transport (diffusion) (N2Otpp)
   Nitrous oxide [periplasm] <-> Nitrous oxide [cytosol]
   Genes: none (spontaneous)

73. Sodium proton antiporter (H:NA is 1.5) (periplasm) (NAt3_1p5pp)
   3 H+ [periplasm] + 2 Sodium [cytosol] -> 3 H+ [cytosol] + 2 Sodium [periplasm]
   Genes: nhaB [b1186]

74. Sodium proton antiporter (H:NA is 2) (periplasm) (NAt3_2pp)
   2 H+ [periplasm] + Sodium [cytosol] -> 2 H+ [cytosol] + Sodium [periplasm]
   Genes: nhaA [b0019]

75. Sodium transport out via proton antiport (cytoplasm to periplasm) (NAt3pp)
   H+ [periplasm] + Sodium [cytosol] -> H+ [cytosol] + Sodium [periplasm]
   Genes: mdfA [b0842] or chaA [b1216]

76. Ammonia reversible transport (periplasm) (NH4tpp)
   Ammonium [periplasm] <-> Ammonium [cytosol]
   Genes: amtB [b0451] (can also be spontaneous)

77. NO transport (diffusion) (NOtpp)
   Nitric oxide [periplasm] <-> Nitric oxide [cytosol]
   Genes: none (spontaneous)

78. O2 transport via diffusion (periplasm) (O2tpp)
   O2 [periplasm] <-> O2 [cytosol]
   Genes: none (spontaneous)

79. Phosphate reversible transport via symport (periplasm) (PIt2rpp)
   H+ [periplasm] + Phosphate [periplasm] <-> H+ [cytosol] + Phosphate [cytosol]
   Genes: pitA [b3493] or pitB [b2987]

80. Phosphate transport via ABC system (uptake, periplasm) (PIuabcpp), EC 3.6.3.27
   ATP [cytosol] + H2O [cytosol] + Phosphate [periplasm] -> ADP [cytosol] + H+ [cytosol] + 2 Phosphate [cytosol]
   Genes: pstB [b3725] and pstC [b3727] and pstA [b3726] and pstS [b3728]

81. SO2 transport via diffusion (periplasm) (SO2tpp)
   Sulfur dioxide [periplasm] <-> Sulfur dioxide [cytosol]
   Genes: none (spontaneous)

82. Sulfate transport via ABC system (periplasm) (SULabcpp), EC 3.6.3.25
   ATP [cytosol] + H2O [cytosol] + Sulfate [periplasm] -> ADP [cytosol] + H+ [cytosol] + Phosphate [cytosol] + Sulfate [cytosol]
   Genes: (cysA [b2422] and cysW [b2423] and sbp [b3917] and cysU [b2424]) or (cysP [b2425] and cysA [b2422] and cysW [b2423] and cysU [b2424]) or (modB [b0764] and modA [b0763] and modC [b0765])

83. Thiosulfate transport via ABC system (periplasm) (TSULabcpp), EC 3.6.3.25
   ATP [cytosol] + H2O [cytosol] + Thiosulfate [periplasm] -> ADP [cytosol] + H+ [cytosol] + Phosphate [cytosol] + Thiosulfate [cytosol]
   Genes: (cysP [b2425] and cysA [b2422] and cysW [b2423] and cysU [b2424]) or (cysA [b2422] and cysW [b2423] and sbp [b3917] and cysU [b2424])

84. Tungstate transport via ABC system (periplasm) (TUNGSabcpp), EC 3.6.3.55
   ATP [cytosol] + H2O [cytosol] + Tungstate [periplasm] -> ADP [cytosol] + H+ [cytosol] + Phosphate [cytosol] + Tungstate [cytosol]
   Genes: modB [b0764] and modA [b0763] and modC [b0765]

85. Cadmium (Cd+2) ABC transporter (periplasm) (CD2abcpp), EC 3.6.3.3, 3.6.3.46
   ATP [cytosol] + Cadmium [cytosol] + H2O [cytosol] -> ADP [cytosol] + Cadmium [periplasm] + H+ [cytosol] + Phosphate [cytosol]
   Genes: zntA [b3469]

86. Cadmium (+2) transport in via permease (no H+) (CD2tpp)
   Cadmium [periplasm] -> Cadmium [cytosol]
   Genes: zupT [b3040]

87. Cadmium (Cd+2) transport out via proton antiport (periplasm) (CD2t3pp)
   Cadmium [cytosol] + H+ [periplasm] -> Cadmium [periplasm] + H+ [cytosol]
   Genes: zitB [b0752] or fieF [b3915]

88. Cobalt (Co+2) ABC transporter (periplasm) (COBALT2abcpp)
   ATP [cytosol] + Co2+ [cytosol] + H2O [cytosol] -> ADP [cytosol] + Co2+ [periplasm] + H+ [cytosol] + Phosphate [cytosol]
   Genes: zntA [b3469]

89. Cobalt transport in via permease (no H+) (COBALT2tpp)
   Co2+ [periplasm] -> Co2+ [cytosol]
   Genes: zupT [b3040] or corA [b3816]

90. Cobalt (Co+2) transport out via proton antiport (periplasm) (COBALT2t3pp)
   Co2+ [cytosol] + H+ [periplasm] -> Co2+ [periplasm] + H+ [cytosol]
   Genes: fieF [b3915] or zitB [b0752]

91. Potassium ABC transporter (periplasm) (Kabcpp), EC 3.6.3.10, 3.6.3.12
   ATP [cytosol] + H2O [cytosol] + Potassium [periplasm] -> ADP [cytosol] + H+ [cytosol] + Potassium [cytosol] + Phosphate [cytosol]
   Genes: kdpA [b0698] and kdpC [b0696] and kdpB [b0697]

92. Potassium transport out via proton antiport (periplasm) (Kt3pp)
   H+ [periplasm] + Potassium [cytosol] -> H+ [cytosol] + Potassium [periplasm]
   Genes: kefC [b0047] or kefB [b3350] or mdfA [b0842] or chaA [b1216]

93. Potassium transport in via proton symport (periplasm) (Kt2pp)
   H+ [periplasm] + Potassium [periplasm] -> H+ [cytosol] + Potassium [cytosol]
   Genes: kup [b3747] or kch [b1250] or (sapD [b1291] and trkA [b3290] and trkH [b3849]) or (sapD [b1291] and trkA [b3290] and trkG [b1363])

94. Manganese (Mn+2) transport out via proton antiport (periplasm) (MN2t3pp)
   H+ [periplasm] + Mn2+ [cytosol] -> H+ [cytosol] + Mn2+ [periplasm]
   Genes: fieF [b3915] or zitB [b0752]

95. Manganese transport in via permease (no H+) (MN2tpp)
   Mn2+ [periplasm] -> Mn2+ [cytosol]
   Genes: zupT [b3040]

96. Nickle (Ni+2) ABC transporter (periplasm) (NI2abcpp), EC 3.6.3.24
   ATP [cytosol] + H2O [cytosol] + Nickel [cytosol] -> ADP [cytosol] + H+ [cytosol] + Nickel [periplasm] + Phosphate [cytosol]
   Genes: zntA [b3469]

97. Nickel (+2) transport in via permease (no H+) (NI2tpp)
   Nickel [periplasm] -> Nickel [cytosol]
   Genes: corA [b3816]

98. Nickle (Ni+2) transport out via proton antiport (periplasm) (NI2t3pp)
   H+ [periplasm] + Nickel [cytosol] -> H+ [cytosol] + Nickel [periplasm]
   Genes: fieF [b3915] or zitB [b0752]

99. Nickel transport via ABC system (uptake, periplasm) (NI2uabcpp), EC 3.6.3.24
   ATP [cytosol] + H2O [cytosol] + Nickel [periplasm] -> ADP [cytosol] + H+ [cytosol] + Nickel [cytosol] + Phosphate [cytosol]
   Genes: mgtA [b4242] or (nikD [b3479] and nikA [b3476] and nikC [b3478] and nikB [b3477] and nikE [b3480])

100. Nitrite transport in via proton symport, reversible (periplasm) (NO2t2rpp)
   H+ [periplasm] + Nitrite [periplasm] <-> H+ [cytosol] + Nitrite [cytosol]
   Genes: nirC [b3367] or narK [b1223]

101. Nitrate transport in via nitrite antiport (periplasm) (NO3t7pp)
   Nitrite [cytosol] + Nitrate [periplasm] -> Nitrite [periplasm] + Nitrate [cytosol]
   Genes: narU [b1469] or narK [b1223]

102. Zinc (Zn+2) ABC transporter, efflux (periplasm) (ZN2abcpp), EC 3.6.3.5
   ATP [cytosol] + H2O [cytosol] + Zinc [cytosol] -> ADP [cytosol] + H+ [cytosol] + Phosphate [cytosol] + Zinc [periplasm]
   Genes: zntA [b3469]

103. Zinc transport in via permease (no H+) (ZN2tpp)
   Zinc [periplasm] -> Zinc [cytosol]
   Genes: zupT [b3040]

104. Zinc (Zn+2) transport out via proton antiport (periplasm) (ZN2t3pp)
   H+ [periplasm] + Zinc [cytosol] -> H+ [cytosol] + Zinc [periplasm]
   Genes: zitB [b0752] or fieF [b3915]

105. Zinc (Zn+2) transport via ABC system (periplasm) (ZNabcpp), EC 3.6.3.5
   ATP [cytosol] + H2O [cytosol] + Zinc [periplasm] -> ADP [cytosol] + H+ [cytosol] + Phosphate [cytosol] + Zinc [cytosol]
   Genes: znuA [b1857] and znuC [b1858] and znuB [b1859]

Genes: cusB, cusC, cusA, cusF, arsC, grxB, chaA, yrbG, zntA, zitB, fieF, zupT, clcB, clcA, corA, cueO, copA, pspE, fes, ssuD, feoB, mntH, fecC, fecD, fecB, fecE, fepD, fepG, fepC, fepB, fhuB, fhuD, fhuC, kdpA, kdpC, kdpB, kup, kch, sapD, trkA, trkH, trkG, kefC, kefB, mdfA, mgtA, cysA, cysP, cysW, cysU, sbp, modB, modA, modC, nhaB, nhaA, amtB, nikD, nikA, nikC, nikB, nikE, nirC, narK, narU, pitA, pitB, pstB, pstC, pstA, pstS, znuA, znuC, znuB